One subsystem of AGORA2 Salmonella enterica subsp enterica serovar Enteritidis str CDC 2010K 1018, a genome-scale metabolic model of Salmonella enterica subsp enterica serovar Enteritidis str CDC 2010K 1018, version 2.01: 16 reactions and 16 genes.

- N-acetyl-D-glucosamine + ATP -> N-acetyl-D-glucosamine 6-phosphate(2-) + ADP + H+ in the cytosol. N-Acetylglucosamine Kinase (EC 2.7.1.59), no gene assigned.
- N-acetyl-D-glucosamine 6-phosphate(2-) + H2O -> Acetate + D-Glucosamine 6-phosphate in the cytosol. N-Acetylglucosamine-6-Phosphate Deacetylase (EC 3.5.1.25), encoded by SEEE1018_RS38635.
- D-Glucosamine 6-phosphate + H2O -> D-Fructose 6-phosphate + Ammonium in the cytosol. Glucosamine-6-Phosphate Deaminase (EC 3.5.99.6), encoded by SEEE1018_RS38640.
- D-Fructose 6-phosphate + L-glutamine -> D-Glucosamine 6-phosphate + L-glutamate in the cytosol. Glutamine-Fructose-6-Phosphate Transaminase (EC 2.6.1.16), encoded by 885381.3.234.peg or 885381.3.549.peg.
- N-acetyl-D-mannosamine 6-phosphate(2-) <-> N-acetyl-D-glucosamine 6-phosphate(2-) in the cytosol. N-acetylmannosamine 6-phosphate epimerase (EC 5.1.3.9), encoded by SEEE1018_RS37050 or SEEE1018_RS43410.
- N-acetylneuraminate -> N-acetyl-D-mannosamine + Pyruvate in the cytosol. N-Acetylneuraminate lyase (EC 4.1.3.3), encoded by SEEE1018_RS43400.
- N-acetyl-D-mannosamine + ATP -> N-acetyl-D-mannosamine 6-phosphate(2-) + ADP + H+ in the cytosol. N-Acetyl-D-Mannosamine Kinase (EC 2.7.1.60), encoded by SEEE1018_RS43415.
- H2O + UDP-N-acetyl-alpha-D-glucosamine(2-) <-> N-acetyl-D-mannosamine + H+ + UDP in the cytosol. UDP-N-acetyl-D-glucosamine 2-epimerase (Hydrolysis) (EC 3.2.1.183, 5.1.3.14, 5.1.3.7), encoded by SEEE1018_RS42660.
- CDPglucose -> CDP-4-dehydro-6-deoxy-D-glucose + H2O in the cytosol. CDPglucose 4,6-hydro-lyase (EC 4.2.1.45), encoded by SEEE1018_RS28300.
- ATP + D-Glucosamine -> ADP + D-Glucosamine 6-phosphate + H+ in the cytosol. Hexokinase (D-Glucosamine:ATP) (EC 2.7.1.1, 2.7.1.8), no gene assigned.
- N-Acetyl-D-glucosamine 1-phosphate + H+ + UTP -> Diphosphate + UDP-N-acetyl-alpha-D-glucosamine(2-) in the cytosol. UDP-N-Acetylglucosamine Diphosphorylase (EC 2.7.7.23), encoded by 885381.3.548_5_4.peg.
- UDP-N-acetyl-alpha-D-glucosamine(2-) <-> UDP-N-acetyl-D-mannosamine in the cytosol. UDP-N-acetylglucosamine 2-epimerase (EC 5.1.3.14), encoded by SEEE1018_RS42660.
- H2O + 2 NAD+ + UDP-N-acetyl-D-mannosamine -> 3 H+ + 2 NADH + UDP-N-acetyl-D-mannosaminouronate in the cytosol. UDP-N-acetyl-D-mannosamine oxidoreductase (EC 1.1.1.336), encoded by SEEE1018_RS42655.
- UDP-N-acetyl-alpha-D-glucosamine(2-) <-> UDP-N-acetyl-D-galactosamine(2-) in the cytosol. UDP-N-Acetylglucosamine 4-Epimerase (EC 5.1.3.7), encoded by SEEE1018_RS38360 or (SEEE1018_RS38360 or SEEE1018_RS28310).
- (R)-3-Hydroxytetradecanoyl-[acyl-carrier protein] + UDP-N-acetyl-alpha-D-glucosamine(2-) <-> acyl carrier protein + UDP-3-O-(3-hydroxytetradecanoyl)-N-acetylglucosamine in the cytosol. UDP-N-acetylglucosamine acyltransferase (EC 2.3.1.129), encoded by SEEE1018_RS32365.
- Phosphoenolpyruvate + UDP-N-acetyl-alpha-D-glucosamine(2-) <-> phosphate + UDP-N-acetyl-3-O-(1-carboxyvinyl)-D-glucosamine in the cytosol. UDP-N-acetylglucosamine 1-carboxyvinyltransferase (EC 2.5.1.7), encoded by SEEE1018_RS43560.

Genes: SEEE1018_RS43400, SEEE1018_RS38635, SEEE1018_RS37050, SEEE1018_RS43410, SEEE1018_RS43415, SEEE1018_RS28300, SEEE1018_RS38640, 885381.3.234.peg, 885381.3.549.peg, SEEE1018_RS42655, SEEE1018_RS42660, SEEE1018_RS38360, SEEE1018_RS28310, SEEE1018_RS32365, SEEE1018_RS43560, 885381.3.548_5_4.peg

Subsystem: Aminosugar metabolism